One subsystem of cmtKEGG (sysbiomics/Cordyceps_militaris-GEM), a genome-scale metabolic model of an organism or community that the file does not name: 14 reactions and 19 genes.

reaction | equation | compartment | EC | gene rule | PMID
R05970 | N-Acetyl-D-glucosaminyldiphosphodolichol (G00001) + UDP-N-acetyl-D-glucosamine <=> N,N'-Chitobiosyldiphosphodolichol + UDP (G10619) | system | 2.4.1.141 | CCM_09129 or CCM_09110 | -
R05972 | N,N'-Chitobiosyldiphosphodolichol + GDP-D-mannose <=> (GlcNAc)2(Man)1(PP-Dol)1 + GDP (G10620) | system | 2.4.1.142 | CCM_04210 | -
R05973_c | (GlcNAc)2(Man)1(PP-Dol)1 + GDP-D-mannose <=> (GlcNAc)2(Man)2(PP-Dol)1 + GDP (G10620) | system | 2.4.1.132 | CCM_02067 | -
GDP-D-mannose:D-Man-alpha-(1->3)-D-Man-beta-(1->4)-D-GlcNAc-beta-(1->4)-D-GlcNAc-diphosphodolichol alpha-6-mannosyltransferase | (GlcNAc)2(Man)2(PP-Dol)1 + GDP-D-mannose <=> (GlcNAc)2(Man)3(PP-Dol)1 + GDP (G10620) | system | 2.4.1.257 | CCM_02067 | -
GDP-mannose:glycolipid 1,2-alpha-D-mannosyltransferase | (GlcNAc)2(Man)3(PP-Dol)1 + GDP-D-mannose <=> (GlcNAc)2(Man)4(PP-Dol)1 + GDP (G10620) | system | 2.4.1.131 | CCM_02472 | -
GDP-mannose:glycolipid 1,2-alpha-D-mannosyltransferase | (GlcNAc)2(Man)4(PP-Dol)1 + GDP-D-mannose <=> (GlcNAc)2(Man)5(PP-Dol)1 + GDP (G10620) | system | 2.4.1.131 | CCM_02472 | -
R06258_c | (GlcNAc)2(Man)5(PP-Dol)1 + Dolichyl phosphate D-mannose (G10617) <=> (GlcNAc)2(Man)6(PP-Dol)1 + Dolichyl phosphate (G10622) | system | 2.4.1.258 | CCM_00021 | -
R06260 | (GlcNAc)2(Man)7(PP-Dol)1 + Dolichyl phosphate D-mannose (G10617) <=> (GlcNAc)2(Man)8(PP-Dol)1 + Dolichyl phosphate (G10622) | system | 2.4.1.260 | CCM_06927 | -
R06261_c | (GlcNAc)2(Man)8(PP-Dol)1 + Dolichyl phosphate D-mannose (G10617) <=> (GlcNAc)2(Man)9(PP-Dol)1 + Dolichyl phosphate (G10622) | system | 2.4.1.261 | CCM_00885 | -
R05976_c | Protein asparagine + (Glc)3(GlcNAc)2(Man)9(PP-Dol)1 <=> Dolichyl diphosphate + (Glc)3(GlcNAc)2(Man)9(Asn)1 | system | 2.4.99.18 | CCM_06368 | -
R05982_c | 4 H2O + (GlcNAc)2(Man)9(Asn)1 <=> 4 D-Mannose + (GlcNAc)2(Man)5(Asn)1 | system | 3.2.1.113 | CCM_01277 or CCM_02744 or CCM_02902 or CCM_04718 or CCM_08185 or CCM_08733 | -
alpha 1,2-mannosyloligosaccharide alpha-D-mannohydrolase | H2O + (GlcNAc)2(Man)9(Asn)1 <=> D-Mannose + (GlcNAc)2(Man)8(Asn)1 | system | 3.2.1.113 | CCM_01277 or CCM_02744 or CCM_02902 or CCM_04718 or CCM_08185 or CCM_08733 | -
R08599 | GDP-D-mannose + (GlcNAc)2(Man)8(Asn)1 <=> (GlcNAc)2(Man)9(Asn)1 + GDP (G10620) | system | 2.4.1.232 | CCM_05217 | -
R11316 | H2O + (GlcNAc)4(LFuc)1(Man)3(Xyl)1(Asn)1 <=> N-Acetyl-D-glucosamine + G10665 | system | 3.2.1.52 | CCM_03481 or CCM_08995 or CCM_09240 | -

Subsystem: Various types of N-glycan biosynthesis